Terpenoid backbone biosynthesis in Escherichia coli KTE224
Subsystem of AGORA2 Escherichia coli KTE224, a genome-scale metabolic model of Escherichia coli KTE224, version 2.01. It holds 20 reactions and 18 genes.

1. 1-deoxy-D-xylulose 5-phosphate synthase (DXPS), EC 4.1.3.37
   Glyceraldehyde 3-phosphate + H+ + Pyruvate => CO2 + 1-deoxy-D-xylulose 5-phosphate  (cytosol)
   Genes: 1181770.3.492.peg

2. 1-deoxy-D-xylulose reductoisomerase, reversible (DXPRIr), EC 1.1.1.267
   1-deoxy-D-xylulose 5-phosphate + H+ + NADPH <=> 2-C-methyl-D-erythritol 4-phosphate + NADP+  (cytosol)
   Genes: A17M_RS23045 or WP_000811913.1

3. 2-C-methyl-D-erythritol 4-phosphate cytidylyltransferase (MEPCT), EC 2.7.7.60
   2-C-methyl-D-erythritol 4-phosphate + CTP + H+ => 4-(cytidine 5-diphospho)-2-C-methyl-D-erythritol + Diphosphate  (cytosol)
   Genes: A17M_RS06250 or WP_000246149.1

4. 4-(cytidine 5-diphospho)-2-C-methyl-D-erythritol kinase (CDPMEK), EC 2.7.1.148
   4-(cytidine 5-diphospho)-2-C-methyl-D-erythritol + ATP => 2-phospho-4-(cytidine 5-diphospho)-2-C-methyl-D-erythritol + ADP + H+  (cytosol)
   Genes: A17M_RS13580

5. 2-C-methyl-D-erythritol 2,4-cyclodiphosphate synthase (MECDPS), EC 4.6.1.12
   2-phospho-4-(cytidine 5-diphospho)-2-C-methyl-D-erythritol => 2-C-methyl-D-erythritol 2,4-cyclodiphosphate + CMP  (cytosol)
   Genes: WP_001219238.1 or A17M_RS06255

6. 2C-methyl-D-erythritol 2,4 cyclodiphosphate dehydratase (MECDPDH2), EC 1.17.7.1
   2-C-methyl-D-erythritol 2,4-cyclodiphosphate + NADH => 1-hydroxy-2-methyl-2-(E)-butenyl 4-diphosphate + H2O + NAD+  (cytosol)
   Genes: A17M_RS07225

7. 1-hydroxy-2-methyl-2-(E)-butenyl 4-diphosphate reductase (dmpp) (DMPPS), EC 1.17.1.2
   1-hydroxy-2-methyl-2-(E)-butenyl 4-diphosphate + H+ + NADH => Dimethylallyl diphosphate + H2O + NAD+  (cytosol)
   Genes: A17M_RS23770 or WP_001166403.1

8. Dimethylallyl-diphosphate:aspulvinone-E dimethylallyltransferase (DMADPMAT)
   Aspulvinone E + 2 Dimethylallyl diphosphate <=> Aspulvinone H + 2 Diphosphate  (cytosol)
   Genes: A17M_RS21910

9. 4-hydroxy-3-methylbut-2-enyl diphosphate reductase (NADP), reversible (DMPPS2r), EC 1.17.1.2
   1-hydroxy-2-methyl-2-(E)-butenyl 4-diphosphate + H+ + NADPH <=> Dimethylallyl diphosphate + H2O + NADP+  (cytosol)
   Genes: A17M_RS23770 or WP_001166403.1

10. dimethylallyl-diphosphate:leachianone-G 2-dimethylallyltransferase (LCNGDMAT)
   Dimethylallyl diphosphate + Leachianone G <=> Diphosphate + Sophoraflavanone G  (cytosol)
   Genes: A17M_RS20770

11. dimethylallyl-diphosphate:naringenin 8-dimethylallyltransferase (NGNDMAT)
   Dimethylallyl diphosphate + Naringenin <=> Flavaprenin + Diphosphate  (cytosol)
   Genes: WP_001305044.1 or A17M_RS22525

12. 1-hydroxy-2-methyl-2-(E)-butenyl 4-diphosphate reductase (ipdp) (IPDPS), EC 1.17.1.2
   1-hydroxy-2-methyl-2-(E)-butenyl 4-diphosphate + H+ + NADH => H2O + Isopentenyl diphosphate + NAD+  (cytosol)
   Genes: A17M_RS23770 or WP_001166403.1

13. geranylgeranyltranstransferase (GGTT), EC 2.5.1.81
   2-trans,6-trans,10-trans-geranylgeranyl diphosphate(3-) + Isopentenyl diphosphate => all-trans-Pentaprenyl diphosphate + Diphosphate  (cytosol)
   Genes: A17M_RS03440 or WP_001047347.1

14. trans-pentaprenyltranstransferase (PPTT), EC 2.5.1.90
   Isopentenyl diphosphate + all-trans-Pentaprenyl diphosphate => all-trans-Hexaprenyl diphosphate + Diphosphate  (cytosol)
   Genes: A17M_RS03440 or WP_001047347.1

15. trans-hexaprenyltranstransferase (HEXTT), EC 2.5.1.30
   all-trans-Hexaprenyl diphosphate + Isopentenyl diphosphate => all-trans-Heptaprenyl diphosphate + Diphosphate  (cytosol)
   Genes: A17M_RS03440 or WP_001047347.1

16. all-trans-Heptaprenyltransferase (HETT), EC 2.5.1.90
   all-trans-Heptaprenyl diphosphate + Isopentenyl diphosphate => all-trans-Octaprenyl diphosphate + Diphosphate  (cytosol)
   Genes: WP_001047347.1 or A17M_RS03440

17. prenyl transferase (PREN), EC 2.5.1.30
   Farnesyl diphosphate + 4 Isopentenyl diphosphate => all-trans-Heptaprenyl diphosphate + 4 Diphosphate  (cytosol)

18. isopentenyl-diphosphateNAD(P)+ oxidoreductase (IPDPS2), EC 1.17.1.2
   1-hydroxy-2-methyl-2-(E)-butenyl 4-diphosphate + H+ + NADPH => H2O + Isopentenyl diphosphate + NADP+  (cytosol)
   Genes: A17M_RS23770 or WP_001166403.1

19. S-prenyl-L-cysteine:oxygen oxidoreductase (PCYSOR)
   H2O + O2 + Prenyl-L-cysteine => L-cysteine + Hydrogen peroxide + Prenal  (cytosol)
   Genes: WP_001305659.1

20. solanesyl-diphosphate:4-hydroxybenzoate nonaprenyltransferase (SDPNPT)
   4-hydroxybenzoate + all-trans-Nonaprenyl diphosphate; solanesyl diphosphate <=> Nonaprenyl-4-hydroxybenzoate + Diphosphate  (cytosol)
   Genes: A17M_RS21910